One subsystem of Lactobacillus acetotolerans strain UBA4984 (Tjmoutinho/Lactobacillus), a genome-scale metabolic model of Lactobacillus acetotolerans: 98 reactions and 47 genes.
The model file names no subsystems; reactions are grouped by the subsystem or pathway that their identifiers have in BiGG, VMH, KEGG or MetaCyc, so a group may be only a fragment of its pathway.

1. L-methionine R-oxide transport via ABC system
   H2O [cytosol] + ATP [cytosol] + L-methionine R-oxide [extracellular] → ADP [cytosol] + Phosphate [cytosol] + H+ [cytosol] + L-methionine R-oxide [cytosol]
   Genes: 1600_._12_._peg_._545 and 1600_._12_._peg_._547

2. Lead (Pb+2) ABC transporter
   H2O [cytosol] + ATP [cytosol] + Pb [cytosol] → ADP [cytosol] + Phosphate [cytosol] + H+ [cytosol] + Pb [extracellular]
   Genes: 1600_._12_._peg_._1155 or 1600_._12_._peg_._882

3. glycine transport in/out via proton symport, EC 2.A.3.1.-
   Glycine [extracellular] + H+ [extracellular] ⇌ Glycine [cytosol] + H+ [cytosol]
   Genes: 1600_._12_._peg_._598

4. oligopeptide-transporting ATPase, EC 3.6.3.23, 3.A.1.5.-
   H2O [cytosol] + ATP [cytosol] + L-alanylglycine [extracellular] → ADP [cytosol] + Phosphate [cytosol] + H+ [cytosol] + L-alanylglycine [cytosol]
   Genes: 1600_._12_._peg_._1477 or 1600_._12_._peg_._1475 or 1600_._12_._peg_._1478 or (1600_._12_._peg_._1471 or 1600_._12_._peg_._1472 or 1600_._12_._peg_._1474)

5. Dipeptide transport via ABC system (ala-thr), EC 3.A.1.5.-
   H2O [cytosol] + ATP [cytosol] + ala-L-Thr-L [extracellular] → ADP [cytosol] + Phosphate [cytosol] + H+ [cytosol] + ala-L-Thr-L [cytosol]
   Genes: 1600_._12_._peg_._1477 or 1600_._12_._peg_._1475 or 1600_._12_._peg_._1478 or (1600_._12_._peg_._1471 or 1600_._12_._peg_._1472 or 1600_._12_._peg_._1474)

6. Dipeptide transport via ABC system (ala-glu), EC 3.A.1.5.-
   H2O [cytosol] + ATP [cytosol] + ala-L-glu-L [extracellular] → ADP [cytosol] + Phosphate [cytosol] + H+ [cytosol] + ala-L-glu-L [cytosol]
   Genes: 1600_._12_._peg_._1477 or 1600_._12_._peg_._1475 or 1600_._12_._peg_._1478 or (1600_._12_._peg_._1471 or 1600_._12_._peg_._1472 or 1600_._12_._peg_._1474)

7. salicin transport via PEP:Pyr PTS
   Phosphoenolpyruvate [cytosol] + Salicin [extracellular] ⇌ Pyruvate [cytosol] + Salicin-6P [cytosol]
   Genes: 1600_._12_._peg_._653

8. D-glucosamine transport via PEP:Pyr PTS
   Phosphoenolpyruvate [cytosol] + GLUM [extracellular] ⇌ Pyruvate [cytosol] + D-Glucosamine phosphate [cytosol]
   Genes: 1600_._12_._peg_._653

9. D-fructose transport via PEP:Pyr PTS
   Phosphoenolpyruvate [cytosol] + D-Fructose [extracellular] ⇌ Pyruvate [cytosol] + D-fructose-1-phosphate [cytosol]
   Genes: (1600_._12_._peg_._240 or 1600_._12_._peg_._287) and (1600_._12_._peg_._240 or 1600_._12_._peg_._287) and (1600_._12_._peg_._240 or 1600_._12_._peg_._287) and 1600_._12_._peg_._653

10. mannitol transport via PEP:Pyr PTS
   Phosphoenolpyruvate [cytosol] + D-Mannitol [extracellular] ⇌ Pyruvate [cytosol] + D-mannitol-1-phosphate [cytosol]
   Genes: 1600_._12_._peg_._63 and 1600_._12_._peg_._64 and 1600_._12_._peg_._64 and 1600_._12_._peg_._653

11. maltose transport via PEP:Pyr PTS
   Phosphoenolpyruvate [cytosol] + Maltose [extracellular] ⇌ Pyruvate [cytosol] + maltose-6-phosphate [cytosol]
   Genes: 1600_._12_._peg_._653

12. sucrose transport via PEP:Pyr PTS
   Phosphoenolpyruvate [cytosol] + Sucrose [extracellular] ⇌ Pyruvate [cytosol] + 6-Phosphosucrose [cytosol]
   Genes: 1600_._12_._peg_._653

13. Galactitol transport via PEP:Pyr PTS
   Phosphoenolpyruvate [cytosol] + Dulcose [extracellular] ⇌ Pyruvate [cytosol] + Galactitol 1-phosphate [cytosol]
   Genes: 1600_._12_._peg_._1330 and 1600_._12_._peg_._1331 and 1600_._12_._peg_._653

14. N-Acetyl-D-glucosamine transport via PEP:Pyr PTS
   Phosphoenolpyruvate [cytosol] + N-Acetyl-D-glucosamine [extracellular] ⇌ Pyruvate [cytosol] + N-Acetyl-D-glucosamine 6-phosphate [cytosol]
   Genes: 1600_._12_._peg_._653

15. arbutin transport via PEP:Pyr PTS
   Phosphoenolpyruvate [cytosol] + Ursin [extracellular] ⇌ Pyruvate [cytosol] + Arbutin-6P [cytosol]
   Genes: 1600_._12_._peg_._653

16. D-sorbitol transport via PEP:Pyr PTS
   Phosphoenolpyruvate [cytosol] + Sorbitol [extracellular] ⇌ Pyruvate [cytosol] + Sorbitol 6-phosphate [cytosol]
   Genes: 1600_._12_._peg_._653

17. D-mannose transport via PEP:Pyr PTS
   Phosphoenolpyruvate [cytosol] + D-Mannose [extracellular] ⇌ Pyruvate [cytosol] + D-mannose-6-phosphate [cytosol]
   Genes: 1600_._12_._peg_._653

18. D-glucose transport via PEP:Pyr PTS
   D-Glucose [extracellular] + Phosphoenolpyruvate [cytosol] ⇌ Pyruvate [cytosol] + D-glucose-6-phosphate [cytosol]
   Genes: 1600_._12_._peg_._653

19. trehalose transport via PEP:Pyr PTS
   Phosphoenolpyruvate [cytosol] + TRHL [extracellular] ⇌ Pyruvate [cytosol] + Trehalose 6-phosphate [cytosol]
   Genes: 1600_._12_._peg_._607 and 1600_._12_._peg_._607 and 1600_._12_._peg_._653

20. cellobiose transport via PEP:Pyr PTS
   Phosphoenolpyruvate [cytosol] + CELB [extracellular] ⇌ Pyruvate [cytosol] + cellobiose 6-phoshate [cytosol]
   Genes: (1600_._12_._peg_._1440 or 1600_._12_._peg_._268 or 1600_._12_._peg_._697 or 1600_._12_._peg_._96) or 1600_._12_._peg_._265

21. Cadmium-translocating P-type ATPase, EC 3.6.3.3, 3.6.3.46, 3.A.3.-.-
   H2O [cytosol] + ATP [cytosol] + Cd2+ [cytosol] → ADP [cytosol] + Phosphate [cytosol] + H+ [cytosol] + Cd2+ [extracellular]
   Genes: 1600_._12_._peg_._1155 or 1600_._12_._peg_._882

22. ATP phosphohydrolase (glycerol-3-phosphate-importing), EC 3.6.3.20, 7.6.2.j
   H2O [cytosol] + ATP [cytosol] + Glycerol-3-phosphate [extracellular] → ADP [cytosol] + Phosphate [cytosol] + H+ [cytosol] + Glycerol-3-phosphate [cytosol]
   Genes: 1600_._12_._peg_._580 or 1600_._12_._peg_._582

23. glycerol-3-phosphate transport in via proton symport
   H+ [extracellular] + Glycerol-3-phosphate [extracellular] ⇌ H+ [cytosol] + Glycerol-3-phosphate [cytosol]
   Genes: 1600_._12_._peg_._640

24. H2Ot5
   H2O [cytosol] → H2O [extracellular]

25. oligopeptide-transporting ATPase, EC 3.6.3.23, 3.A.1.5.-
   H2O [cytosol] + ATP [cytosol] + Cys-Gly [extracellular] → ADP [cytosol] + Phosphate [cytosol] + H+ [cytosol] + Cys-Gly [cytosol]
   Genes: 1600_._12_._peg_._1477 or 1600_._12_._peg_._1475 or 1600_._12_._peg_._1478 or (1600_._12_._peg_._1471 or 1600_._12_._peg_._1472 or 1600_._12_._peg_._1474)

26. oligopeptide-transporting ATPase, EC 3.6.3.23, 3.A.1.5.-
   H2O [cytosol] + ATP [cytosol] + Gly-Met [extracellular] → ADP [cytosol] + Phosphate [cytosol] + H+ [cytosol] + Gly-Met [cytosol]
   Genes: 1600_._12_._peg_._1477 or 1600_._12_._peg_._1475 or 1600_._12_._peg_._1478 or (1600_._12_._peg_._1471 or 1600_._12_._peg_._1472 or 1600_._12_._peg_._1474)

27. phosphate-transporting ATPase, EC 3.6.3.27, 3.A.1.7.-, 7.3.2.1
   H2O [cytosol] + ATP [cytosol] + Phosphate [extracellular] ⇌ ADP [cytosol] + 2 Phosphate [cytosol] + H+ [cytosol]
   Genes: (1600_._12_._peg_._773 or 1600_._12_._peg_._774) and 1600_._12_._peg_._770 and 1600_._12_._peg_._771 and 1600_._12_._peg_._772

28. nonpolar-amino-acid-transporting ATPase, EC 3.6.3.22
   H2O [cytosol] + ATP [cytosol] + L-Methionine [extracellular] → ADP [cytosol] + Phosphate [cytosol] + L-Methionine [cytosol] + H+ [cytosol]
   Genes: 1600_._12_._peg_._545 and 1600_._12_._peg_._547

29. Choline ABC transport
   H2O [cytosol] + ATP [cytosol] + Choline sulfate [extracellular] → ADP [cytosol] + Phosphate [cytosol] + H+ [cytosol] + Choline sulfate [cytosol]
   Genes: 1600_._12_._peg_._1296

30. zinc transport via ABC system, EC 3.A.1.15.-, 7.2.2.s
   H2O [cytosol] + ATP [cytosol] + Zn2+ [extracellular] → ADP [cytosol] + Phosphate [cytosol] + Zn2+ [cytosol] + H+ [cytosol]
   Genes: 1600_._12_._peg_._238

31. choline transport via ABC system
   H2O [cytosol] + ATP [cytosol] + Choline [extracellular] → ADP [cytosol] + Phosphate [cytosol] + H+ [cytosol] + Choline [cytosol]
   Genes: 1600_._12_._peg_._1296

32. oligopeptide-transporting ATPase, EC 3.6.3.23, 3.A.1.5.-
   H2O [cytosol] + ATP [cytosol] + ala-L-asp-L [extracellular] → ADP [cytosol] + Phosphate [cytosol] + H+ [cytosol] + ala-L-asp-L [cytosol]
   Genes: 1600_._12_._peg_._1477 or 1600_._12_._peg_._1475 or 1600_._12_._peg_._1478 or (1600_._12_._peg_._1471 or 1600_._12_._peg_._1472 or 1600_._12_._peg_._1474)

33. Gly-Phe ABC transporters, EC 3.A.1.5.-
   H2O [cytosol] + ATP [cytosol] + Gly-Phe [extracellular] → ADP [cytosol] + Phosphate [cytosol] + H+ [cytosol] + Gly-Phe [cytosol]
   Genes: 1600_._12_._peg_._1477 or 1600_._12_._peg_._1475 or 1600_._12_._peg_._1478 or (1600_._12_._peg_._1471 or 1600_._12_._peg_._1472 or 1600_._12_._peg_._1474)

34. D-serine transport via proton symport, EC 2.A.3.1.-
   H+ [extracellular] + D-Serine [extracellular] ⇌ H+ [cytosol] + D-Serine [cytosol]
   Genes: 1600_._12_._peg_._598

35. 4-aminobutyrate/glutamate antiport
   L-Glutamate [extracellular] + GABA [cytosol] ⇌ L-Glutamate [cytosol] + GABA [extracellular]
   Genes: 1600_._12_._peg_._938

36. SERt2, EC 2.A.42.-.-
   L-Serine [extracellular] + H+ [extracellular] ⇌ L-Serine [cytosol] + H+ [cytosol]
   Genes: 1600_._12_._peg_._598

37. D-xylose transport in via proton symport
   H+ [extracellular] + Xylose [extracellular] ⇌ H+ [cytosol] + Xylose [cytosol]
   Genes: 1600_._12_._peg_._1417

38. D-methionine transport via ABC system, EC 7.4.2.j
   H2O [cytosol] + ATP [cytosol] + D-Methionine [extracellular] → ADP [cytosol] + Phosphate [cytosol] + H+ [cytosol] + D-Methionine [cytosol]
   Genes: 1600_._12_._peg_._545 and 1600_._12_._peg_._547

39. Gly-Cys ABC transporters, EC 3.A.1.5.-
   H2O [cytosol] + ATP [cytosol] + Gly-Cys [extracellular] → ADP [cytosol] + Phosphate [cytosol] + H+ [cytosol] + Gly-Cys [cytosol]
   Genes: 1600_._12_._peg_._1477 or 1600_._12_._peg_._1475 or 1600_._12_._peg_._1478 or (1600_._12_._peg_._1471 or 1600_._12_._peg_._1472 or 1600_._12_._peg_._1474)

40. Xanthine ion-coupled transport, EC 2.A.40.-.-
   H+ [extracellular] + XAN [extracellular] ⇌ H+ [cytosol] + XAN [cytosol]
   Genes: 1600_._12_._peg_._171

41. oligopeptide-transporting ATPase, EC 3.6.3.23, 3.A.1.5.-
   H2O [cytosol] + ATP [cytosol] + Gly-Gln [extracellular] → ADP [cytosol] + Phosphate [cytosol] + H+ [cytosol] + Gly-Gln [cytosol]
   Genes: 1600_._12_._peg_._1477 or 1600_._12_._peg_._1475 or 1600_._12_._peg_._1478 or (1600_._12_._peg_._1471 or 1600_._12_._peg_._1472 or 1600_._12_._peg_._1474)

42. riboflavin transport in via proton symport
   H+ [extracellular] + Riboflavin [extracellular] ⇌ H+ [cytosol] + Riboflavin [cytosol]
   Genes: 1600_._12_._peg_._1063

43. D-alanine transport via proton symport, EC 2.A.3.1.-
   H+ [extracellular] + D-Alanine [extracellular] ⇌ H+ [cytosol] + D-Alanine [cytosol]
   Genes: 1600_._12_._peg_._598 or 1600_._12_._peg_._598

44. Na+/malate symporter
   L-Malate [extracellular] + Na+ [extracellular] ⇌ L-Malate [cytosol] + Na+ [cytosol]
   Genes: 1600_._12_._peg_._1157

45. Maltose permease MAL31, EC 2.A.56.-.-
   H+ [extracellular] + L-Malate [extracellular] ⇌ H+ [cytosol] + L-Malate [cytosol]
   Genes: 1600_._12_._peg_._1157

46. Gly-Try ABC transporters, EC 3.A.1.5.-
   H2O [cytosol] + ATP [cytosol] + Gly-Tyr [extracellular] → ADP [cytosol] + Phosphate [cytosol] + H+ [cytosol] + Gly-Tyr [cytosol]
   Genes: 1600_._12_._peg_._1477 or 1600_._12_._peg_._1475 or 1600_._12_._peg_._1478 or (1600_._12_._peg_._1471 or 1600_._12_._peg_._1472 or 1600_._12_._peg_._1474)

47. ATP phosphohydrolase (ferric-ion-transporting), EC 3.6.3.30, 7.2.2.e
   H2O [cytosol] + ATP [cytosol] + fe3 [extracellular] → ADP [cytosol] + Phosphate [cytosol] + H+ [cytosol] + fe3 [cytosol]

48. Proton sodium antiport
   H+ [cytosol] + Na+ [extracellular] ⇌ H+ [extracellular] + Na+ [cytosol]
   Genes: 1600_._12_._peg_._1094 or 1600_._12_._peg_._1094

49. manganese transport in via proton symport, EC 2.A.55.-.-
   Mn2+ [extracellular] + H+ [extracellular] → Mn2+ [cytosol] + H+ [cytosol]
   Genes: 1600_._12_._peg_._1297

50. cobalt transport in/out via permease (no H+)
   Co2+ [cytosol] ⇌ Co2+ [extracellular]
   Genes: 1600_._12_._peg_._585

51. L-methionine S-oxide transport via ABC system
   H2O [cytosol] + ATP [cytosol] + L-Methionine S-oxide [extracellular] → ADP [cytosol] + Phosphate [cytosol] + H+ [cytosol] + L-Methionine S-oxide [cytosol]
   Genes: 1600_._12_._peg_._545 and 1600_._12_._peg_._547

52. Transport of a-ketoglutarate, extracellular, EC 2.A.1.6.-
   2-Oxoglutarate [extracellular] + H+ [extracellular] ⇌ 2-Oxoglutarate [cytosol] + H+ [cytosol]
   Genes: 1600_._12_._peg_._1157

53. Mercury (Hg+2) ABC transporter
   H2O [cytosol] + ATP [cytosol] + Hg2+ [cytosol] → ADP [cytosol] + Phosphate [cytosol] + H+ [cytosol] + Hg2+ [extracellular]
   Genes: 1600_._12_._peg_._1155 or 1600_._12_._peg_._882

54. oligopeptide-transporting ATPase, EC 3.6.3.23, 3.A.1.5.-
   H2O [cytosol] + ATP [cytosol] + Ala-Leu [extracellular] → ADP [cytosol] + Phosphate [cytosol] + H+ [cytosol] + Ala-Leu [cytosol]
   Genes: 1600_._12_._peg_._1477 or 1600_._12_._peg_._1475 or 1600_._12_._peg_._1478 or (1600_._12_._peg_._1471 or 1600_._12_._peg_._1472 or 1600_._12_._peg_._1474)

55. oligopeptide-transporting ATPase, EC 3.6.3.23
   H2O [cytosol] + ATP [cytosol] + gly-asp-L [extracellular] → ADP [cytosol] + Phosphate [cytosol] + H+ [cytosol] + gly-asp-L [cytosol]
   Genes: 1600_._12_._peg_._1477 or 1600_._12_._peg_._1475 or 1600_._12_._peg_._1478 or (1600_._12_._peg_._1471 or 1600_._12_._peg_._1472 or 1600_._12_._peg_._1474)

56. Hypoxanthine ion-coupled transport
   H+ [extracellular] + HYXN [extracellular] ⇌ H+ [cytosol] + HYXN [cytosol]
   Genes: 1600_._12_._peg_._879 or 1600_._12_._peg_._880

57. Dipeptide transport via ABC system (gly-pro-L), EC 3.A.1.5.-
   H2O [cytosol] + ATP [cytosol] + gly-pro-L [extracellular] → ADP [cytosol] + Phosphate [cytosol] + H+ [cytosol] + gly-pro-L [cytosol]
   Genes: 1600_._12_._peg_._1477 or 1600_._12_._peg_._1475 or 1600_._12_._peg_._1478 or (1600_._12_._peg_._1471 or 1600_._12_._peg_._1472 or 1600_._12_._peg_._1474)

58. Gly-Leu ABC transporters, EC 3.A.1.5.-
   H2O [cytosol] + ATP [cytosol] + Gly-Leu [extracellular] → ADP [cytosol] + Phosphate [cytosol] + H+ [cytosol] + Gly-Leu [cytosol]
   Genes: 1600_._12_._peg_._1477 or 1600_._12_._peg_._1475 or 1600_._12_._peg_._1478 or (1600_._12_._peg_._1471 or 1600_._12_._peg_._1472 or 1600_._12_._peg_._1474)

59. O2 transport via diffusion
   O2 [extracellular] ⇌ O2 [cytosol]

60. Dipeptide transport via ABC system (gly-glu)
   H2O [cytosol] + ATP [cytosol] + gly-glu-L [extracellular] → ADP [cytosol] + Phosphate [cytosol] + H+ [cytosol] + gly-glu-L [cytosol]
   Genes: 1600_._12_._peg_._1477 or 1600_._12_._peg_._1475 or 1600_._12_._peg_._1478 or (1600_._12_._peg_._1471 or 1600_._12_._peg_._1472 or 1600_._12_._peg_._1474)

61. oligopeptide-transporting ATPase, EC 3.6.3.23, 3.A.1.5.-
   H2O [cytosol] + ATP [cytosol] + Ala-Gln [extracellular] → ADP [cytosol] + Phosphate [cytosol] + H+ [cytosol] + Ala-Gln [cytosol]
   Genes: 1600_._12_._peg_._1477 or 1600_._12_._peg_._1475 or 1600_._12_._peg_._1478 or (1600_._12_._peg_._1471 or 1600_._12_._peg_._1472 or 1600_._12_._peg_._1474)

62. Uracil permease, EC 2.A.40.-.-
   H+ [extracellular] + Uracil [extracellular] ⇌ H+ [cytosol] + Uracil [cytosol]
   Genes: 1600_._12_._peg_._214

63. ATP phosphohydrolase (polar-amino-acid-importing), EC 3.6.3.21, 7.4.2.1
   H2O [cytosol] + ATP [cytosol] + L-Glutamine [extracellular] → ADP [cytosol] + Phosphate [cytosol] + L-Glutamine [cytosol] + H+ [cytosol]
   Genes: 1600_._12_._peg_._1112

64. Dipeptide transport via ABC system (met-ala), EC 3.A.1.5.-
   H2O [cytosol] + ATP [cytosol] + met-L-ala-L [extracellular] → ADP [cytosol] + Phosphate [cytosol] + H+ [cytosol] + met-L-ala-L [cytosol]
   Genes: 1600_._12_._peg_._1477 or 1600_._12_._peg_._1475 or 1600_._12_._peg_._1478 or (1600_._12_._peg_._1471 or 1600_._12_._peg_._1472 or 1600_._12_._peg_._1474)

65. Dipeptide transport via ABC system (gly-asn), EC 3.A.1.5.-
   H2O [cytosol] + ATP [cytosol] + gly-asn-L [extracellular] → ADP [cytosol] + Phosphate [cytosol] + H+ [cytosol] + gly-asn-L [cytosol]
   Genes: 1600_._12_._peg_._1477 or 1600_._12_._peg_._1475 or 1600_._12_._peg_._1478 or (1600_._12_._peg_._1471 or 1600_._12_._peg_._1472 or 1600_._12_._peg_._1474)

66. Potassium uptake, EC 1.A.1.-.-
   K+ [extracellular] ⇌ K+ [cytosol]
   Genes: 1600_._12_._peg_._833

67. oligopeptide-transporting ATPase, EC 3.6.3.23, 3.A.1.5.-
   H2O [cytosol] + ATP [cytosol] + Ala-His [extracellular] → ADP [cytosol] + Phosphate [cytosol] + H+ [cytosol] + Ala-His [cytosol]
   Genes: 1600_._12_._peg_._1477 or 1600_._12_._peg_._1475 or 1600_._12_._peg_._1478 or (1600_._12_._peg_._1471 or 1600_._12_._peg_._1472 or 1600_._12_._peg_._1474)

68. CO2 transporter via diffusion
   CO2 [extracellular] ⇌ CO2 [cytosol]

69. L-tryptophan transport in via proton symport, EC 2.A.3.1.-
   L-Tryptophan [extracellular] + H+ [extracellular] → L-Tryptophan [cytosol] + H+ [cytosol]

70. Transport of deoxyadenosine, extracellular
   H+ [extracellular] + Deoxyadenosine [extracellular] → H+ [cytosol] + Deoxyadenosine [cytosol]

71. NADP transporter
   NADP [extracellular] → NADP [cytosol]

72. L-valine transport in via proton symport
   H+ [extracellular] + L-Valine [extracellular] → H+ [cytosol] + L-Valine [cytosol]

73. Thiamine transporter
   H+ [extracellular] + Thiamin [extracellular] → H+ [cytosol] + Thiamin [cytosol]

74. Dephospho-CoA transporter
   2 H+ [extracellular] + Dephospho-CoA [extracellular] → 2 H+ [cytosol] + Dephospho-CoA [cytosol]

75. chlorideion transport out via diffusion
   Cl- [extracellular] → Cl- [cytosol]

76. Cobinamide transport via ABC system, EC 7.6.2.g
   H2O [cytosol] + ATP [cytosol] + Cobinamide [extracellular] → ADP [cytosol] + Phosphate [cytosol] + H+ [cytosol] + Cobinamide [cytosol]

77. Menaquinone transport
   Menaquinone 7 [extracellular] → Menaquinone 7 [cytosol]

78. folate transport via proton simport
   H+ [extracellular] + Folate [extracellular] → H+ [cytosol] + Folate [cytosol]

79. Octadecanoate transport via proton symport
   H+ [extracellular] + ocdca [extracellular] → H+ [cytosol] + ocdca [cytosol]

80. CoA transporter
   CoA [extracellular] → CoA [cytosol]

81. ATP-dependent permease AUS1
   Lanosterol [extracellular] → Lanosterol [cytosol]

82. Branched chain amino acid:H+ symporter (Isoleucine)
   H+ [extracellular] + L-Isoleucine [extracellular] → H+ [cytosol] + L-Isoleucine [cytosol]

83. Dinucleoside transport (dGTP)
   dGTP [extracellular] → dGTP [cytosol]

84. Heme transport via ABC system
   H2O [cytosol] + ATP [cytosol] + Heme [extracellular] → ADP [cytosol] + Phosphate [cytosol] + Heme [cytosol] + H+ [cytosol]

85. M-diaminopimelic acid ABC transport, EC 7.4.2.-
   H2O [cytosol] + ATP [cytosol] + meso-2,6-Diaminopimelate [extracellular] → ADP [cytosol] + Phosphate [cytosol] + H+ [cytosol] + meso-2,6-Diaminopimelate [cytosol]

86. calcium transport in/out via proton antiporter, EC 2.A.19.-.-
   Ca2+ [extracellular] + H+ [cytosol] → Ca2+ [cytosol] + H+ [extracellular]

87. ADNt2r
   H+ [extracellular] + Adenosine [extracellular] → H+ [cytosol] + Adenosine [cytosol]

88. ARGt2
   L-Arginine [extracellular] + H+ [extracellular] → L-Arginine [cytosol] + H+ [cytosol]

89. L-lysine reversible transport via proton symport
   L-Lysine [extracellular] + H+ [extracellular] → L-Lysine [cytosol] + H+ [cytosol]

90. Nucleoside transport (GTP)
   GTP [extracellular] → GTP [cytosol]

91. Transport of thymidine, extracellular
   H+ [extracellular] + Thymidine [extracellular] → H+ [cytosol] + Thymidine [cytosol]

92. spermidine transport via ABC system, EC 3.6.3.31
   H2O [cytosol] + ATP [cytosol] + Spermidine [extracellular] → ADP [cytosol] + Phosphate [cytosol] + H+ [cytosol] + Spermidine [cytosol]

93. NADH dehydrogenase (demethylmenaquinone-8 & 2.8 protons), EC 1.6.5.3
   NAD [cytosol] + 2.8 H+ [extracellular] + 2-Demethylmenaquinol 8 [cytosol] → NADH [cytosol] + 3.8 H+ [cytosol] + 2-Demethylmenaquinone 8 [cytosol]

94. Transport of putrescine, extracellular
   H+ [extracellular] + Putrescine [extracellular] → H+ [cytosol] + Putrescine [cytosol]

95. Copper transport via ABC system
   H2O [cytosol] + ATP [cytosol] + Cu2+ [extracellular] → ADP [cytosol] + Phosphate [cytosol] + Cu2+ [cytosol] + H+ [cytosol]
   Genes: 1600_._12_._peg_._1155 or 1600_._12_._peg_._882

96. Copper-transporting ATPase, EC 3.6.3.-, 3.6.3.4, 3.A.3.-.-
   H2O [cytosol] + ATP [cytosol] + Cu2+ [cytosol] → ADP [cytosol] + Phosphate [cytosol] + Cu2+ [extracellular] + H+ [cytosol]
   Genes: 1600_._12_._peg_._1155 or 1600_._12_._peg_._882

97. Mg2+-importing ATPase, EC 3.6.3.2, 7.2.2.m
   H2O [cytosol] + ATP [cytosol] + Mg [extracellular] → ADP [cytosol] + Phosphate [cytosol] + H+ [cytosol] + Mg [cytosol]

98. magnesium transport in/out via permease (no H+), EC 1.A.35.-.-
   Mg [cytosol] ⇌ Mg [extracellular]
   Genes: 1600_._12_._peg_._585

Subsystem: Transport